Xylene degradation - Halomonas sp. XH26
KEGG pathway haxh00622
Organism: Halomonas sp. XH26 (Prokaryotes > Bacteria > other Gammaproteobacteria > Halomonas)
Projected from a reference pathway through KEGG orthologs, so not all of it need apply to this organism.
Only part of this genome's gene assignments is listed here.
Class: Metabolism > Xenobiotics biodegradation and metabolism

## Reactions
4-Hydroxy-2-oxopentanoate => Pyruvate + Acetaldehyde. Acetaldehyde + Pyruvate <=> 4-Hydroxy-2-oxopentanoate (R00750, EC 4.1.3.39). Catalysed by 4-hydroxy 2-oxovalerate aldolase: dmpG (J4377_02200), J4377_11715.
Acetaldehyde <=> Acetyl-CoA. Acetaldehyde + CoA + NAD+ <=> Acetyl-CoA + NADH + H+ (R00228, EC 1.2.1.10). Catalysed by acetaldehyde dehydrogenase: J4377_02195.
2-Hydroxy-5-methyl-cis,cis-muconic semialdehyde => 2-Hydroxy-5-methyl-cis,cis-muconate. 2-Hydroxy-5-methyl-cis,cis-muconic semialdehyde + NAD+ + H2O <=> 2-Hydroxy-5-methyl-cis,cis-muconate + NADH + H+ (R05353, EC 1.2.1.85). Catalysed by aminomuconate-semialdehyde/2-hydroxymuconate-6-semialdehyde dehydrogenase: J4377_02185.
2-Oxo-5-methyl-cis-muconate => 2-Hydroxy-cis-hex-2,4-dienoate. 2-Oxo-5-methyl-cis-muconate <=> 2-Hydroxy-cis-hex-2,4-dienoate + CO2 (R05374, EC 4.1.1.77). Catalysed by 2-oxo-3-hexenedioate decarboxylase: J4377_02205.
